KBase model GCF_000195755.1: Arginine and proline metabolism
Organism: Nitratidesulfovibrio vulgaris str. Hildenborough
17 reactions and 12 genes.
The model file names no subsystems; reactions are grouped by the subsystem or pathway that their identifiers have in BiGG, VMH, KEGG or MetaCyc, so a group may be only a fragment of its pathway.

- FAD + L-Proline <=> FADH2 + 1-Pyrroline-5-carboxylate in the cytosol. Proline dehydrogenase (EC 1.5.99.8), encoded by DVU3319.
- NADP + L-Proline <=> NADPH + 2 H+ + 1-Pyrroline-5-carboxylate in the cytosol. L-Proline:NADP+ 5-oxidoreductase (EC 1.5.1.2), encoded by DVU2332.
- NAD + L-Proline <=> NADH + 2 H+ + 1-Pyrroline-5-carboxylate in the cytosol. L-Proline:NAD+ 5-oxidoreductase (EC 1.5.1.2), encoded by DVU2332.
- 2-Oxoglutarate + N-Acetylornithine <=> L-Glutamate + 2-Acetamido-5-oxopentanoate in the cytosol. N2-Acetyl-L-ornithine:2-oxoglutarate aminotransferase (EC 2.6.1.11), encoded by DVU2347.
- ATP + L-Glutamate <=> ADP + L-Glutamyl 5-phosphate in the cytosol. ATP:L-glutamate 5-phosphotransferase (EC 2.7.2.11), encoded by DVU0930.
- NADPH + H+ + L-Glutamyl 5-phosphate => NADP + Phosphate + L-Glutamate5-semialdehyde in the cytosol. L-glutamate-5-semialdehyde:NADP+ 5-oxidoreductase (phosphorylating) (EC 1.2.1.41), encoded by DVU1953.
- L-Glutamate5-semialdehyde => H2O + H+ + 1-Pyrroline-5-carboxylate in the cytosol. L-glutamate 5-semialdehyde dehydratase (spontaneous), no gene assigned.
- H2O + NAD + L-Glutamate5-semialdehyde => NADH + L-Glutamate + 2 H+ in the cytosol. L-Glutamate 5-semialdehyde:NAD+ oxidoreductase (EC 1.2.1.88, 1.5.1.12), encoded by DVU3319.
- Acetyl-CoA + L-Glutamate => CoA + H+ + N-Acetyl-L-glutamate in the cytosol. Acetyl-CoA:L-glutamate N-acetyltransferase (EC 2.3.1.1), encoded by DVU0823.
- L-Glutamate + N-Acetylornithine <=> Ornithine + N-Acetyl-L-glutamate in the cytosol. N2-Acetyl-L-ornithine:L-glutamate N-acetyltransferase (EC 2.3.1.35), encoded by DVU0823.
- H2O + N-Acetylornithine <=> Acetate + Ornithine in the cytosol. N2-Acetyl-L-ornithine amidohydrolase (EC 3.5.1.14, 3.5.1.16), encoded by DVU2575.
- Ornithine + Carbamoylphosphate => Phosphate + H+ + Citrulline in the cytosol. Carbamoyl-phosphate:L-ornithine carbamoyltransferase (EC 2.1.3.3), encoded by DVU1096.
- ATP + N-Acetyl-L-glutamate <=> ADP + n-acetylglutamyl-phosphate in the cytosol. ATP:N-acetyl-L-glutamate 5-phosphotransferase (EC 2.7.2.8), encoded by DVU1466.
- NADPH + H+ + n-acetylglutamyl-phosphate => NADP + Phosphate + 2-Acetamido-5-oxopentanoate in the cytosol. N-acetyl-L-glutamate-5-semialdehyde:NADP+ 5-oxidoreductase (phosphrylating) (EC 1.2.1.38), encoded by DVU0492.
- L-Arginine + H+ => CO2 + Agmatine in the cytosol. L-arginine carboxy-lyase (agmatine-forming) (EC 4.1.1.19), encoded by DVU0417.
- H2O + Agmatine => Urea + Putrescine in the cytosol. Agmatine amidinohydrolase (EC 3.5.3.11), encoded by DVU0421.
- FAD + trans-4-Hydroxy-L-proline <=> FADH2 + 3-Hydroxy-L-1-pyrroline-5-carboxylate in the cytosol. trans-4-Hydroxy-L-proline:(acceptor) oxidoreductase (EC 1.5.-.-), encoded by DVU3319.

Genes: DVU0930, DVU0823, DVU3319, DVU2347, DVU0417, DVU1466, DVU2332, DVU2575, DVU0421, DVU1953, DVU0492, DVU1096